# Histidine metabolism - Lacinutrix sp. WUR7
KEGG pathway lacw00340
Organism: Lacinutrix sp. WUR7 (Prokaryotes > Bacteria > Bacteroidota > Lacinutrix)
The steps and any description are KEGG's general ones. This genome's genes are matched to them by orthology.
Only part of this genome's gene assignments is listed here.
Class: Metabolism > Amino acid metabolism

## Histidine biosynthesis, PRPP => histidine (module M00026, complete in this genome)
1. 5-Phospho-alpha-D-ribose 1-diphosphate <=> 1-(5-Phospho-D-ribosyl)-ATP. Reaction R01071.
2. 1-(5-Phospho-D-ribosyl)-ATP => Phosphoribosyl-AMP. 1-(5-Phospho-D-ribosyl)-ATP + H2O <=> Phosphoribosyl-AMP + Diphosphate (R04035, EC 3.6.1.31). Catalysed by phosphoribosyl-AMP cyclohydrolase / phosphoribosyl-ATP pyrophosphohydrolase: FG167_13480.
3. Phosphoribosyl-AMP => 5-(5-Phospho-D-ribosylaminoformimino)-1-(5-phosphoribosyl)-imidazole-4-carboxamide. Phosphoribosyl-AMP + H2O <=> 5-(5-Phospho-D-ribosylaminoformimino)-1-(5-phosphoribosyl)-imidazole-4-carboxamide (R04037, EC 3.5.4.19). Catalysed by phosphoribosyl-AMP cyclohydrolase / phosphoribosyl-ATP pyrophosphohydrolase: FG167_13480.
4. 5-(5-Phospho-D-ribosylaminoformimino)-1-(5-phosphoribosyl)-imidazole-4-carboxamide <=> N-(5'-Phospho-D-1'-ribulosylformimino)-5-amino-1-(5''-phospho-D-ribosyl)-4-imidazolecarboxamide (R04640, EC 5.3.1.16). Catalysed by phosphoribosylformimino-5-aminoimidazole carboxamide ribotide isomerase: hisA (FG167_13470).
5. N-(5'-Phospho-D-1'-ribulosylformimino)-5-amino-1-(5''-phospho-D-ribosyl)-4-imidazolecarboxamide => D-erythro-1-(Imidazol-4-yl)glycerol 3-phosphate. N-(5'-Phospho-D-1'-ribulosylformimino)-5-amino-1-(5''-phospho-D-ribosyl)-4-imidazolecarboxamide + L-Glutamine <=> D-erythro-1-(Imidazol-4-yl)glycerol 3-phosphate + 1-(5'-Phosphoribosyl)-5-amino-4-imidazolecarboxamide + L-Glutamate (R04558, EC 4.3.2.10). Catalysed by imidazole glycerol-phosphate synthase subunit HisF: hisF (FG167_13475); imidazole glycerol-phosphate synthase subunit HisH: hisH (FG167_13465).
6. D-erythro-1-(Imidazol-4-yl)glycerol 3-phosphate => 3-(Imidazol-4-yl)-2-oxopropyl phosphate. D-erythro-1-(Imidazol-4-yl)glycerol 3-phosphate <=> 3-(Imidazol-4-yl)-2-oxopropyl phosphate + H2O (R03457, EC 4.2.1.19). Catalysed by imidazoleglycerol-phosphate dehydratase / histidinol-phosphatase: hisB (FG167_13460).
7. 3-(Imidazol-4-yl)-2-oxopropyl phosphate <=> L-Histidinol phosphate. L-Histidinol phosphate + 2-Oxoglutarate <=> 3-(Imidazol-4-yl)-2-oxopropyl phosphate + L-Glutamate (R03243, EC 2.6.1.9). Catalysed by histidinol-phosphate aminotransferase: hisC (FG167_13455).
8. L-Histidinol phosphate => L-Histidinol. L-Histidinol phosphate + H2O <=> L-Histidinol + Orthophosphate (R03013, EC 3.1.3.15). Catalysed by imidazoleglycerol-phosphate dehydratase / histidinol-phosphatase: hisB.
9. L-Histidinol => L-Histidinal. L-Histidinol + NAD+ <=> L-Histidinal + NADH + H+ (R03012, EC 1.1.1.23). Catalysed by histidinol dehydrogenase: hisD (FG167_13450).
10. L-Histidinal => L-Histidine. L-Histidinal + H2O + NAD+ <=> L-Histidine + NADH + H+ (R01163, EC 1.1.1.23). Catalysed by histidinol dehydrogenase: hisD.

## Modules complete in this genome
- Histidine biosynthesis, PRPP => histidine (M00026)
